Pathway: Mycolic acid biosynthesis - Rickettsia rickettsii Colombia
KEGG pathway rrc00074
Organism: Rickettsia rickettsii Colombia (Prokaryotes > Bacteria > Alphaproteobacteria > Rickettsia)
The steps and any description are KEGG's general ones. This genome's genes are matched to them by orthology.
Class: Metabolism > Lipid metabolism

Mycolic acids are alpha-alkyl, beta-hydroxy long-chain fatty acids, which are essential components of the cell walls of mycobacteria and related bacteria such as Nocardia and Rhodococcus. The structures of mycolic acids are composed of a meromycolic chain and an alpha-branch. Functional groups and carbon chain lengths vary depending on the genus, species and strain levels of bacteria. Corynebacteria also synthesize mycolic acids, called corynomycolic acids, which are shorter and less modified than mycobacterial mycolic acids. In mycobacteria, the biosynthetic pathway starts with de novo synthesis and elongation of fatty acids by FAS I and FAS II, respectively. FAS II products undergo further elongation, desaturation and modification to produce meromycolic acids, while carboxylation of very-long-chain acyl-CoA further elongated by FAS I yields carboxyacyl-CoA (alpha-branch). Mycolic beta-ketoester formed by condensation of the activated meromycolic chain and the carboxylated acyl chain, upon reduction, leads to the mature mycolate, TMM (trehalose monomycolate). Mycolyltransferase (Ag85) then catalyzes the transfer of a mycolate from TMM to the cell wall arabinogalactan and to other TMMs to form mAGP and TDM (trehalose dimycolate), respectively.

## Reactions
Malonyl-CoA + Acyl-carrier protein => Malonyl-[acyl-carrier protein]. Malonyl-CoA + Acyl-carrier protein <=> CoA + Malonyl-[acyl-carrier protein] (R01626, EC 2.3.1.39). Catalysed by [acyl-carrier-protein] S-malonyltransferase: RPL_06235.
Apo-[acyl-carrier protein] => Acyl-carrier protein. CoA + Apo-[acyl-carrier protein] <=> Adenosine 3',5'-bisphosphate + Acyl-carrier protein (R01625, EC 2.7.8.7). Catalysed by holo-[acyl-carrier protein] synthase: acpS (RPL_04920).

## Other genes on the map
acpP (RPL_06540): acyl carrier protein [K02078]
